blankName (JBiaggi/GECKO): Purine metabolism
Organism: Yarrowia lipolytica CLIB122
134 reactions and 56 genes.

reaction | equation | compartment | EC | gene rule | PMID
adenylate cyclase | ATP + 0.0137013 prot_Q6CE40 -> diphosphate + 3',5'-cyclic AMP | cytoplasm | - | YALI0B18759g | -
3',5'-cyclic-nucleotide phosphodiesterase | H2O + 3',5'-cyclic AMP + 2.42299 prot_Q6C3S3 -> H+_p+1 + AMP | cytoplasm | - | YALI0E32527g | -
adenosine monophosphate deaminase | H+_p+1 + H2O + AMP + 6.41219 prot_Q6C690 -> ammonium + IMP | cytoplasm | - | YALI0E11495g | -
adenylosuccinate synthase | GTP + L-aspartate + IMP + 2.40621 prot_Q6C482 -> 2 H+_p+1 + adenylo-succinate + GDP + phosphate | cytoplasm | - | YALI0E28963g | -
allantoinase (reversible) | H+_p+1 + allantoate + 1.26289 prot_Q6C0N2 -> allantoin + H2O | cytoplasm | - | YALI0F23243g | -
allantoinase | allantoin + H2O + 0.0328307 prot_Q6C0N2 -> H+_p+1 + allantoate | cytoplasm | - | YALI0F23243g | -
Ap4A hydrolase (reversible) | 2 H+_p+1 + 2 ADP + 1.43722 prot_B5FVG6 -> P(1),P(4)-bis(5'-adenosyl) tetraphosphate + H2O | cytoplasm | - | YALI0E32736g | -
Ap4A hydrolase | P(1),P(4)-bis(5'-adenosyl) tetraphosphate + H2O + 1.39347 prot_B5FVG6 -> 2 H+_p+1 + 2 ADP | cytoplasm | - | YALI0E32736g | -
ATP adenylyltransferase | H+_p+1 + ATP + ADP + 0.106713 prot_Q6BZW6 -> P(1),P(4)-bis(5'-adenosyl) tetraphosphate + phosphate | cytoplasm | - | YALI0F30349g | -
ATP adenylyltransferase | H+_p+1 + ADP + GTP + 0.106713 prot_Q6BZW6 -> P1-(5'-adenosyl),P4-(5'-guanosyl) tetraphosphate + phosphate | cytoplasm | - | YALI0F30349g | -
ATP adenylyltransferase | H+_p+1 + GTP + GDP + 3.65521 prot_Q6BZW6 -> P(1),P(4)-bis(5'-guanosyl) tetraphosphate + phosphate | cytoplasm | - | YALI0F30349g | -
guanine deaminase | H+_p+1 + H2O + guanine + 0.0213739 prot_Q6C4L7 -> ammonium + 9H-xanthine | cytoplasm | - | YALI0E25740g | -
xanthine phosphoribosyltransferase | PRPP + 9H-xanthine + 19.0082 prot_Q6C5M6 -> diphosphate + xanthosine-5-phosphate | cytoplasm | - | YALI0E16753g | -
5'-nucleotidase (XMP) | H2O + xanthosine-5-phosphate + 1.91005 prot_Q6CHJ3 -> phosphate + xanthosine | cytoplasm | - | YALI0A08217g | -
purine-nucleoside phosphorylase (xanthosine) | phosphate + xanthosine + 0.0779856 prot_Q6BZX6 -> 9H-xanthine + alpha-D-ribose 1-phosphate | cytoplasm | - | YALI0F30129g | -
purine-nucleoside phosphorylase (xanthosine) (reversible) | 9H-xanthine + alpha-D-ribose 1-phosphate + 0.0738264 prot_Q6BZX6 -> phosphate + xanthosine | cytoplasm | - | YALI0F30129g | -
xanthine dehydrogenase | NAD + H2O + 9H-xanthine + 0.192608 prot_Q6CDL9 -> H+_p+1 + NADH + urate | cytoplasm | - | YALI0B22924g | -
phosphoribosyl amino imidazolesuccinocarbozamide synthetase (reversible) | H+_p+1 + ADP + 5'-phosphoribosyl-4-(N-succinocarboxamide)-5-aminoimidazole + phosphate + 4.52004 prot_Q6C3Q2 -> ATP + L-aspartate + phosphoribosyl-carboxy-aminoimidazole | cytoplasm | - | YALI0E33033g | -
phosphoribosyl amino imidazolesuccinocarbozamide synthetase | ATP + L-aspartate + phosphoribosyl-carboxy-aminoimidazole + 4.35539 prot_Q6C3Q2 -> H+_p+1 + ADP + 5'-phosphoribosyl-4-(N-succinocarboxamide)-5-aminoimidazole + phosphate | cytoplasm | - | YALI0E33033g | -
adenylosuccinate lyase (AICAR) | 5'-phosphoribosyl-4-(N-succinocarboxamide)-5-aminoimidazole + 2.01445 prot_Q6CE97 -> AICAR + fumarate | cytoplasm | - | YALI0B17402g | -
phosphoribosylaminoimidazolecarboxamide formyltransferase | AICAR + 10-formyl-THF + 3.61256 prot_Q6C7Y2 -> THF + phosphoribosyl-formamido-carboxamide | cytoplasm | - | YALI0D24409g | -
phosphoribosylaminoimidazolecarboxamide formyltransferase (reversible) | THF + phosphoribosyl-formamido-carboxamide + 135.199 prot_Q6C7Y2 -> AICAR + 10-formyl-THF | cytoplasm | - | YALI0D24409g | -
glycinamide ribotide transformylase | 10-formyl-THF + 5-phospho-ribosyl-glycineamide + 45.3584 prot_Q6CAG1 -> H+_p+1 + 5'-phosphoribosyl-N-formylglycineamide + THF | cytoplasm | - | YALI0D03069g | -
5'-phosphoribosylformyl glycinamidine synthetase | L-glutamine + ATP + 5'-phosphoribosyl-N-formylglycineamide + H2O + 3.14399 prot_Q6BZY1 -> H+_p+1 + ADP + 5'-phosphoribosyl-N-formylglycineamidine + phosphate + L-glutamate | cytoplasm | - | YALI0F30019g | -
phopshoribosylaminoimidazole synthetase | ATP + 5'-phosphoribosyl-N-formylglycineamidine + 3.32377 prot_Q99148 -> 2 H+_p+1 + ADP + phosphate + 5'-phosphoribosyl-5-aminoimidazole | cytoplasm | - | YALI0F21010g | -
phosphoribosylaminoimidazole-carboxylase | ATP + H2O + CO2 + 5'-phosphoribosyl-5-aminoimidazole + 1.65559 prot_Q6CDK7 -> H+_p+1 + ADP + phosphate + phosphoribosyl-carboxy-aminoimidazole | cytoplasm | - | YALI0B23188g | -
inosine monophosphate cyclohydrolase | phosphoribosyl-formamido-carboxamide + 2.08773 prot_Q6C7Y2 -> H2O + IMP | cytoplasm | - | YALI0D24409g | -
IMP dehydrogenase | NAD + H2O + IMP + 6.39216 prot_Q6C897 -> H+_p+1 + NADH + xanthosine-5-phosphate | cytoplasm | - | YALI0D21530g | -
5'-nucleotidase (XMP) | H2O + xanthosine-5-phosphate + 0.821849 prot_Q6CBD2 -> phosphate + xanthosine | cytoplasm | - | YALI0C19866g | -
GMP synthase | L-glutamine + ATP + H2O + xanthosine-5-phosphate + 2.545 prot_Q6CEF3 -> 2 H+_p+1 + diphosphate + L-glutamate + AMP + GMP | cytoplasm | - | YALI0B16104g | -
5'-nucleotidase (GMP) | H2O + GMP + 2.79458 prot_Q6CHJ3 -> phosphate + guanosine | cytoplasm | - | YALI0A08217g | -
gnnuc | guanosine + 5.65923 prot_Q6C307 -> D-ribose + guanine | cytoplasm | - | YALI0F03597g | -
guanine phosphoribosyltransferase | PRPP + guanine + 1.50064 prot_Q6C5M6 -> diphosphate + GMP | cytoplasm | - | YALI0E16753g | -
5'-nucleotidase (GMP) | H2O + GMP + 0.728058 prot_Q6CBD2 -> phosphate + guanosine | cytoplasm | - | YALI0C19866g | -
guanosine phosphorylase | phosphate + guanosine + 0.0101132 prot_Q6BZX6 -> guanine + alpha-D-ribose 1-phosphate | cytoplasm | - | YALI0F30129g | -
purine-nucleoside phosphorylase (deoxyguanosine) (reversible) | 2-deoxy-D-ribofuranose 1-phosphate + guanine + 0.0560707 prot_Q6BZX6 -> phosphate + 2'-deoxyguanosine | cytoplasm | - | YALI0F30129g | -
purine-nucleoside phosphorylase (deoxyguanosine) | phosphate + 2'-deoxyguanosine + 0.0106737 prot_Q6BZX6 -> 2-deoxy-D-ribofuranose 1-phosphate + guanine | cytoplasm | - | YALI0F30129g | -
purine-nucleoside phosphorylase (deoxyadenosine) (reversible) | adenine + 2-deoxy-D-ribofuranose 1-phosphate + 0.165142 prot_Q6BZX6 -> phosphate + 2'-deoxyadenosine | cytoplasm | - | YALI0F30129g | -
purine-nucleoside phosphorylase (deoxyadenosine) | phosphate + 2'-deoxyadenosine + 0.0779856 prot_Q6BZX6 -> adenine + 2-deoxy-D-ribofuranose 1-phosphate | cytoplasm | - | YALI0F30129g | -
adenine phosphoribosyltransferase | adenine + PRPP + 0.596314 prot_Q6CA53 -> diphosphate + AMP | cytoplasm | - | YALI0D05797g | -
purine-nucleoside phosphorylase (adenosine) (reversible) | adenine + alpha-D-ribose 1-phosphate + 0.0738264 prot_Q6BZX6 -> adenosine + phosphate | cytoplasm | - | YALI0F30129g | -
adenosine kinase | ATP + adenosine + 0.410545 prot_Q6C0M3 -> H+_p+1 + ADP + AMP | cytoplasm | - | YALI0F23463g | -
purine-nucleoside phosphorylase (adenosine) | adenosine + phosphate + 0.00256787 prot_Q6BZX6 -> adenine + alpha-D-ribose 1-phosphate | cytoplasm | - | YALI0F30129g | -
phosphopentomutase | alpha-D-ribose 1-phosphate + 7.97538 prot_Q6C7B1 -> ribose-5-phosphate | cytoplasm | - | YALI0E02244g | -
phosphopentomutase (reversible) | ribose-5-phosphate + 6.40633 prot_Q6C7B1 -> alpha-D-ribose 1-phosphate | cytoplasm | - | YALI0E02244g | -
phosphopentomutase | alpha-D-ribose 1-phosphate + 1.01158 prot_Q6C7B8 -> ribose-5-phosphate | cytoplasm | - | YALI0E02090g | -
phosphopentomutase (reversible) | ribose-5-phosphate + 1.94843 prot_Q6C7B8 -> alpha-D-ribose 1-phosphate | cytoplasm | - | YALI0E02090g | -
guanosine phosphorylase (reversible) | guanine + alpha-D-ribose 1-phosphate + 0.0560707 prot_Q6BZX6 -> phosphate + guanosine | cytoplasm | - | YALI0F30129g | -
inosine phosphorylase (reversible) | hypoxanthine + alpha-D-ribose 1-phosphate + 0.0697572 prot_Q6BZX6 -> inosine + phosphate | cytoplasm | - | YALI0F30129g | -
inosine phosphorylase | inosine + phosphate + 0.000316399 prot_Q6BZX6 -> hypoxanthine + alpha-D-ribose 1-phosphate | cytoplasm | - | YALI0F30129g | -
hypoxanthine phosphoribosyltransferase (Hypoxanthine) | PRPP + hypoxanthine + 1.33762 prot_Q6C5M6 -> diphosphate + IMP | cytoplasm | - | YALI0E16753g | -
inosine monophosphate cyclohydrolase (reversible) | H2O + IMP + 38.2987 prot_Q6C7Y2 -> phosphoribosyl-formamido-carboxamide | cytoplasm | - | YALI0D24409g | -
5'-nucleotidase (IMP) | H2O + IMP + 51.923 prot_Q6C673 -> inosine + phosphate | cytoplasm | - | YALI0E11913g | -
purine-nucleoside phosphorylase (deoxyinosine) (reversible) | 2-deoxy-D-ribofuranose 1-phosphate + hypoxanthine + 0.0697572 prot_Q6BZX6 -> phosphate + 2'-deoxyinosine | cytoplasm | - | YALI0F30129g | -
purine-nucleoside phosphorylase (deoxyinosine) | phosphate + 2'-deoxyinosine + 0.0141295 prot_Q6BZX6 -> 2-deoxy-D-ribofuranose 1-phosphate + hypoxanthine | cytoplasm | - | YALI0F30129g | -
phosphoribosylpyrophosphate synthetase | ATP + ribose-5-phosphate + 0.931559 prot_Q6C3T1 + 1.07584 prot_Q6CG51 -> H+_p+1 + PRPP + AMP | cytoplasm | - | YALI0B00836g and YALI0E32351g | -
phosphoribosylpyrophosphate amidotransferase | L-glutamine + PRPP + H2O + 5.32964 prot_Q6CEI8 -> diphosphate + L-glutamate + 5-phosphoribosylamine | cytoplasm | - | YALI0B15304g | -
phosphoribosylglycinamidine synthetase | ATP + L-glycine + 5-phosphoribosylamine + 7.7238 prot_Q99148 -> H+_p+1 + ADP + phosphate + 5-phospho-ribosyl-glycineamide | cytoplasm | - | YALI0F21010g | -
glycinamide ribonucleotide transformylase | ATP + formate + 5-phospho-ribosyl-glycineamide + 0.834667 prot_standard -> ADP + 5'-phosphoribosyl-N-formylglycineamide + phosphate | cytoplasm | - | - | -
phosphoribosylpyrophosphate synthetase | ATP + ribose-5-phosphate + 0.870512 prot_Q6C0G0 + 0.97274 prot_Q6CG51 -> H+_p+1 + PRPP + AMP | cytoplasm | - | YALI0B00836g and YALI0F25047g | -
guanylate kinase | ATP + GMP + 0.0146602 prot_Q6CBQ9 -> ADP + GDP | cytoplasm | - | YALI0C16434g | -
guanylate kinase (GMP:dATP) | dATP + GMP + 0.0146602 prot_Q6CBQ9 -> GDP + dADP | cytoplasm | - | YALI0C16434g | -
deoxyadenylate kinase (reversible) | ADP + dADP + 2.86371 prot_Q6C2B0 -> ATP + dAMP | cytoplasm | - | YALI0F09339g | -
5'-nucleotidase (dAMP) | H2O + dAMP + 2.47339 prot_Q6CHJ3 -> phosphate + 2'-deoxyadenosine | cytoplasm | - | YALI0A08217g | -
5'-nucleotidase (dAMP) | H2O + dAMP + 0.92844 prot_Q6CBD2 -> phosphate + 2'-deoxyadenosine | cytoplasm | - | YALI0C19866g | -
deoxyadenylate kinase | ATP + dAMP + 2.78774 prot_Q6C2B0 -> ADP + dADP | cytoplasm | - | YALI0F09339g | -
guanylate kinase (GMP:dATP) (reversible) | GDP + dADP + 4.43804 prot_Q6CBQ9 -> dATP + GMP | cytoplasm | - | YALI0C16434g | -
nucleoside diphosphate kinase (reversible) | ADP + dATP + 0.645571 prot_Q6C2B5 -> ATP + dADP | cytoplasm | - | YALI0F09229g | -
nucleoside diphosphate kinase | ATP + dADP + 0.00228644 prot_Q6C2B5 -> ADP + dATP | cytoplasm | - | YALI0F09229g | -
adenylosuccinate lyase (reversible) | fumarate + AMP + 0.880385 prot_Q6CE97 -> adenylo-succinate | cytoplasm | - | YALI0B17402g | -
adenylosuccinate lyase | adenylo-succinate + 2.12957 prot_Q6CE97 -> fumarate + AMP | cytoplasm | - | YALI0B17402g | -
urate oxidase | oxygen + urate + H2O + 4.58904 prot_Q6CHN2 -> 5-hydroxyisourate + hydrogen peroxide | cytoplasm | - | YALI0A06974g | -
hydroxyisourate hydrolase | 5-hydroxyisourate + H2O + 4.46377 prot_Q6C2B4 -> OHCU | cytoplasm | - | YALI0F09251g | -
OHCU decarboxylase | OHCU + 0.0248902 prot_Q6C0Q5 -> allantoin + CO2 | cytoplasm | - | YALI0F22605g | -
OHCU decarboxylase (reversible) | allantoin + CO2 + 0.0159825 prot_Q6C0Q5 -> OHCU | cytoplasm | - | YALI0F22605g | -
allantoate amidinohydrolase | allantoate + H2O + 0.00739267 prot_Q6C8N1 -> urea + ureidoglycolic acid | cytoplasm | - | YALI0D18337g | -
allantoate amidinohydrolase (reversible) | urea + ureidoglycolic acid + 0.00181146 prot_Q6C8N1 -> allantoate + H2O | cytoplasm | - | YALI0D18337g | -
ureidoglycolate hydrolase | ureidoglycolic acid + 0.166055 prot_Q6C2M0 -> glyoxylate + urea | cytoplasm | - | YALI0F06710g | -
3',5'-cyclic-nucleotide phosphodiesterase | H2O + 3',5'-cyclic AMP + 1.61478 prot_Q6CHK1 -> H+_p+1 + AMP | cytoplasm | - | YALI0A08041g | -
adenylate kinase | ATP + AMP + 0.00872307 prot_Q6CG57 -> 2 ADP | cytoplasm | - | YALI0B00704g | -
adenylate kinase (reversible) | 2 ADP + 0.0195963 prot_Q6CG57 -> ATP + AMP | cytoplasm | - | YALI0B00704g | -
adenylate kinase | ATP [mitochondrion] + AMP [mitochondrion] + 0.227964 prot_Q6C0A1 [cytoplasm] -> 2 ADP [mitochondrion] | several | - | YALI0F26521g | -
adenylate kinase (reversible) | 2 ADP [mitochondrion] + 0.282895 prot_Q6C0A1 [cytoplasm] -> ATP [mitochondrion] + AMP [mitochondrion] | several | - | YALI0F26521g | -
adenylate kinase (GTP) | GTP [mitochondrion] + AMP [mitochondrion] + 0.227964 prot_Q6C0A1 [cytoplasm] -> ADP [mitochondrion] + GDP [mitochondrion] | several | - | YALI0F26521g | -
adenylate kinase (GTP) (reversible) | ADP [mitochondrion] + GDP [mitochondrion] + 0.282895 prot_Q6C0A1 [cytoplasm] -> GTP [mitochondrion] + AMP [mitochondrion] | several | - | YALI0F26521g | -
5'-nucleotidase (AMP) | H2O + AMP + 1.47151 prot_Q6CHJ3 -> adenosine + phosphate | cytoplasm | - | YALI0A08217g | -
5'-nucleotidase (AMP) | H2O + AMP + 0.615965 prot_Q6CBD2 -> adenosine + phosphate | cytoplasm | - | YALI0C19866g | -
3',5'-cyclic-nucleotide phosphodiesterase | H2O + 3',5'-cyclic dAMP + 2.08931 prot_Q6CHK1 -> H+_p+1 + dAMP | cytoplasm | - | YALI0A08041g | -
3',5'-cyclic-nucleotide phosphodiesterase | H2O + 3',5'-cyclic IMP + 1.69704 prot_Q6CHK1 -> H+_p+1 + IMP | cytoplasm | - | YALI0A08041g | -
3',5'-cyclic-nucleotide phosphodiesterase | H2O + 3',5'-cyclic CMP + 1.2317 prot_Q6CHK1 -> H+_p+1 + CMP | cytoplasm | - | YALI0A08041g | -
guanylate kinase (reversible) | ADP + GDP + 5.89519 prot_Q6CBQ9 -> ATP + GMP | cytoplasm | - | YALI0C16434g | -
NAD nucleosidase nuclear | H2O [nucleus] + NAD [nucleus] + 1.27436 prot_Q6C8C7 [cytoplasm] -> H+_p+1 [nucleus] + ADP-ribose [nucleus] + nicotinamide [nucleus] | several | - | YALI0D20724g | -
NAD nucleosidase nuclear | H2O [nucleus] + NAD [nucleus] + 0.0795772 prot_Q6CAJ8 [cytoplasm] -> H+_p+1 [nucleus] + ADP-ribose [nucleus] + nicotinamide [nucleus] | several | - | YALI0D02145g | -
NAD nucleosidase nuclear | H2O [nucleus] + NAD [nucleus] + 1.74165 prot_Q6C219 [cytoplasm] -> H+_p+1 [nucleus] + ADP-ribose [nucleus] + nicotinamide [nucleus] | several | - | YALI0F11583g | -
nucleoside diphosphatase | ADP + H2O + 0.251804 prot_Q6CBD9 -> H+_p+1 + phosphate + AMP | cytoplasm | - | YALI0C19712g | -
nucleoside diphosphatase | GDP + H2O + 0.1877 prot_Q6CBD9 -> H+_p+1 + phosphate + GMP | cytoplasm | - | YALI0C19712g | -
nucleoside diphosphate kinase | ATP + GDP + 0.00228644 prot_Q6C2B5 -> ADP + GTP | cytoplasm | - | YALI0F09229g | -
nucleoside diphosphate kinase (reversible) | ADP + GTP + 0.0965025 prot_Q6C2B5 -> ATP + GDP | cytoplasm | - | YALI0F09229g | -
nucleoside triphosphatase | GTP + H2O + 0.240599 prot_Q6CBD9 -> H+_p+1 + GDP + phosphate | cytoplasm | - | YALI0C19712g | -
ribonucleoside-triphosphate reductase (ATP) | ATP + TRX1 + 0.201852 prot_Q6C399 -> H2O + dATP + TRX1-disulphide | cytoplasm | - | YALI0F01496g | -
ribonucleoside-triphosphate reductase (GTP) | GTP + TRX1 + 0.415339 prot_Q6C399 -> H2O + TRX1-disulphide + dGTP | cytoplasm | - | YALI0F01496g | -
nucleoside diphosphate kinase (reversible) | ADP + dGTP + 30.0961 prot_Q6C2B5 -> ATP + dGDP | cytoplasm | - | YALI0F09229g | -
deoxyguanylate kinase (dGMP:ATP) (reversible) | ADP + dGDP + 6.45808 prot_Q6CBQ9 -> ATP + dGMP | cytoplasm | - | YALI0C16434g | -
5'-nucleotidase (dGMP) | H2O + dGMP + 2.76901 prot_Q6CHJ3 -> phosphate + 2'-deoxyguanosine | cytoplasm | - | YALI0A08217g | -
5'-nucleotidase (dGMP) | H2O + dGMP + 4.96251 prot_Q6CBD2 -> phosphate + 2'-deoxyguanosine | cytoplasm | - | YALI0C19866g | -
deoxyguanylate kinase (dGMP:ATP) | ATP + dGMP + 0.064179 prot_Q6CBQ9 -> ADP + dGDP | cytoplasm | - | YALI0C16434g | -
nucleoside diphosphate kinase | ATP + dGDP + 0.00228644 prot_Q6C2B5 -> ADP + dGTP | cytoplasm | - | YALI0F09229g | -
2'-Deoxyguanosine 5'-triphosphate diphosphohydrolase | H2O + dGTP + 1.80798 prot_Q6CDL9 -> H+_p+1 + diphosphate + dGMP | cytoplasm | - | YALI0B22924g | -
ribonucleotide reductase | ADP + TRX1 + 0.508436 prot_Q6CAF2 -> H2O + dADP + TRX1-disulphide | cytoplasm | - | YALI0D03333g | -
ribonucleotide reductase | ADP + TRX1 + 0.260271 prot_Q6BZQ3 -> H2O + dADP + TRX1-disulphide | cytoplasm | - | YALI0F31735g | -
ribonucleotide reductase | ADP + TRX1 + 3.03266 prot_Q6CFU6 -> H2O + dADP + TRX1-disulphide | cytoplasm | - | YALI0B03630g | -
ribonucleotide reductase | GDP + TRX1 + 0.59126 prot_Q6CAF2 -> H2O + dGDP + TRX1-disulphide | cytoplasm | - | YALI0D03333g | -
ribonucleotide reductase | GDP + TRX1 + 0.383501 prot_Q6BZQ3 -> H2O + dGDP + TRX1-disulphide | cytoplasm | - | YALI0F31735g | -
ribonucleotide reductase | GDP + TRX1 + 25.922 prot_Q6CFU6 -> H2O + dGDP + TRX1-disulphide | cytoplasm | - | YALI0B03630g | -
GTP diphosphohydrolase (diphosphate-forming); | GTP + H2O + 6.01137 prot_Q6C098 -> H+_p+1 + diphosphate + GMP | cytoplasm | - | YALI0F26587g | -
GTP diphosphate-lyase (cyclizing; 3',5'-cyclic-GMP-forming) | GTP + H2O + 0.0847643 prot_Q6CDL9 -> H+_p+1 + diphosphate + 3',5'-cyclic GMP | cytoplasm | - | YALI0B22924g | -
3',5'-cyclic-nucleotide phosphodiesterase | H2O + 3',5'-cyclic GMP + 1.73731 prot_Q6CHK1 -> H+_p+1 + GMP | cytoplasm | - | YALI0A08041g | -
ADP-ribose ribophosphohydrolase | ADP-ribose + H2O + 0.0152675 prot_Q6C2H6 -> 2 H+_p+1 + AMP + ribose-5-phosphate | cytoplasm | - | YALI0F07821g | -
adenosylmethionine-8-amino-7-oxononanoate transaminase | 8-amino-7-oxononanoate + S-adenosyl-L-methionine + 2.31179 prot_Q6CHH7 -> 7,8-diaminononanoate + S-adenosyl-4-methylthio-2-oxobutanoate | cytoplasm | - | YALI0A08734g | -
adenosylmethionine-8-amino-7-oxononanoate transaminase (reversible) | 7,8-diaminononanoate + S-adenosyl-4-methylthio-2-oxobutanoate + 2.40788 prot_Q6CHH7 -> 8-amino-7-oxononanoate + S-adenosyl-L-methionine | cytoplasm | - | YALI0A08734g | -
adenosylmethionine-8-amino-7-oxononanoate transaminase | 8-amino-7-oxononanoate + S-adenosyl-L-methionine + 1.29943 prot_Q6CCX7 -> 7,8-diaminononanoate + S-adenosyl-4-methylthio-2-oxobutanoate | cytoplasm | - | YALI0C05709g | -
adenosylmethionine-8-amino-7-oxononanoate transaminase (reversible) | 7,8-diaminononanoate + S-adenosyl-4-methylthio-2-oxobutanoate + 1.0274 prot_Q6CCX7 -> 8-amino-7-oxononanoate + S-adenosyl-L-methionine | cytoplasm | - | YALI0C05709g | -
nucleoside diphosphatase | H2O + IDP + 0.24361 prot_Q6CBD9 -> H+_p+1 + phosphate + IMP | cytoplasm | - | YALI0C19712g | -
nucleoside diphosphate kinase | ATP + IDP + 0.00228644 prot_Q6C2B5 -> ADP + ITP | cytoplasm | - | YALI0F09229g | -
nucleoside diphosphate kinase (reversible) | ADP + ITP + 0.197729 prot_Q6C2B5 -> ATP + IDP | cytoplasm | - | YALI0F09229g | -
nucleoside triphosphatase | H2O + ITP + 0.184848 prot_Q6CBD9 -> H+_p+1 + phosphate + IDP | cytoplasm | - | YALI0C19712g | -
Inosine 5'-triphosphate pyrophosphohydrolase | H2O + ITP + 0.0797721 prot_Q6CDL9 -> H+_p+1 + diphosphate + IMP | cytoplasm | - | YALI0B22924g | -
nucleoside diphosphate kinase | ATP + dIDP + 0.00228644 prot_Q6C2B5 -> ADP + dITP | cytoplasm | - | YALI0F09229g | -
nucleoside diphosphate kinase (reversible) | ADP + dITP + 6.97881 prot_Q6C2B5 -> ATP + dIDP | cytoplasm | - | YALI0F09229g | -
2'-Deoxyinosine-5'-triphosphate pyrophosphohydrolase | H2O + dITP + 153.434 prot_Q6CC38 -> H+_p+1 + 2'-deoxyinosine-5-phosphate + diphosphate | cytoplasm | - | YALI0C12771g | -
purine-nucleoside phosphorylase (adenosine) | phosphate [mitochondrion] + adenosine [mitochondrion] + 0.00256787 prot_Q6BZX6 [cytoplasm] -> adenine [mitochondrion] + alpha-D-ribose 1-phosphate [mitochondrion] | several | - | YALI0F30129g | -
purine-nucleoside phosphorylase (adenosine) (reversible) | adenine [mitochondrion] + alpha-D-ribose 1-phosphate [mitochondrion] + 0.0738264 prot_Q6BZX6 [cytoplasm] -> phosphate [mitochondrion] + adenosine [mitochondrion] | several | - | YALI0F30129g | -
guanosine phosphorylase (reversible) | alpha-D-ribose 1-phosphate [mitochondrion] + guanine [mitochondrion] + 0.0560707 prot_Q6BZX6 [cytoplasm] -> phosphate [mitochondrion] + guanosine [mitochondrion] | several | - | YALI0F30129g | -
guanosine phosphorylase | phosphate [mitochondrion] + guanosine [mitochondrion] + 0.0101132 prot_Q6BZX6 [cytoplasm] -> alpha-D-ribose 1-phosphate [mitochondrion] + guanine [mitochondrion] | several | - | YALI0F30129g | -